One subsystem of Phenylobacterium-zucineum (paromita98/RECONSTRUCTION-OF-GENOME-SCALE-METABOLIC-MODEL), a genome-scale metabolic model of Phenylobacterium zucineum: 3 reactions and 2 genes.

- Glucose-1-phosphate + TTP <-> PPi + dTDPglucose in the cytosol. dTTP:alpha-D-glucose-1-phosphate thymidylyltransferase (EC 2.7.7.24), encoded by NC_011144_1_3745952_3746815.
- dTDPglucose -> H2O + dTDP-4-oxo-6-deoxy-D-glucose in the cytosol. dTDPglucose 4,6-hydro-lyase (EC 4.2.1.46), encoded by NC_011144_1_3743992_3745023.
- dTDP-4-oxo-6-deoxy-D-glucose <-> dTDP-4-oxo-L-rhamnose in the cytosol. dTDP-4-dehydro-6-deoxy-D-glucose 3,5-epimerase (EC 5.1.3.13), no gene assigned.

Subsystem: dTDP-sibirosamine biosynthesis